Carbon metabolism - Candidatus Methylacidiphilum fumarolicum
KEGG pathway mfh01200
Organism: Candidatus Methylacidiphilum fumarolicum (Prokaryotes > Bacteria > Verrucomicrobiota > Methylacidiphilum)
The steps and any description are KEGG's general ones. This genome's genes are matched to them by orthology.
Class: Pathway map

Carbon metabolism is the most basic aspect of life. This map presents an overall view of central carbon metabolism, where the number of carbons is shown for each compound denoted by a circle, excluding a cofactor (CoA, CoM, THF, or THMPT) that is replaced by an asterisk. The map contains carbon utilization pathways of glycolysis (map00010), pentose phosphate pathway (map00030), and citrate cycle (map00020), and six known carbon fixation pathways (map00710 and map00720) as well as some pathways of methane metabolism (map00680). The six carbon fixation pathways are: (1) reductive pentose phosphate cycle (Calvin cycle) in plants and cyanobacteria that perform oxygenic photosynthesis, (2) reductive citrate cycle in photosynthetic green sulfur bacteria and some chemolithoautotrophs, (3) 3-hydroxypropionate bi-cycle in photosynthetic green nonsulfur bacteria, two variants of 4-hydroxybutyrate pathways in Crenarchaeota called (4) hydroxypropionate-hydroxybutyrate cycle and (5) dicarboxylate-hydroxybutyrate cycle, and (6) reductive acetyl-CoA pathway in methanogenic bacteria.

Reductive pentose phosphate cycle (Calvin cycle) (module M00165, complete in this genome)
(1) CO2 + D-Ribulose 1,5-bisphosphate => 3-Phospho-D-glycerate. D-Ribulose 1,5-bisphosphate + CO2 + H2O <=> 2 3-Phospho-D-glycerate (R00024, EC 4.1.1.39). Catalysed by ribulose-bisphosphate carboxylase large chain: cbbL (MFUM_1496); ribulose-bisphosphate carboxylase small chain: cbxSC (MFUM_1495).
(2) 3-Phospho-D-glycerate <=> 3-Phospho-D-glyceroyl phosphate. ATP + 3-Phospho-D-glycerate <=> ADP + 3-Phospho-D-glyceroyl phosphate (R01512, EC 2.7.2.3). Catalysed by phosphoglycerate kinase: pgk (MFUM_1232).
(3) 3-Phospho-D-glyceroyl phosphate <=> D-Glyceraldehyde 3-phosphate. D-Glyceraldehyde 3-phosphate + Orthophosphate + NAD+ <=> 3-Phospho-D-glyceroyl phosphate + NADH + H+ (R01061, EC 1.2.1.12). Catalysed by glyceraldehyde 3-phosphate dehydrogenase (phosphorylating): gapA (MFUM_1233).
(4) D-Glyceraldehyde 3-phosphate <=> Glycerone phosphate (R01015, EC 5.3.1.1). Catalysed by triosephosphate isomerase (TIM): tpiA (MFUM_1231).
(5) D-Glyceraldehyde 3-phosphate + Glycerone phosphate <=> D-Fructose 1,6-bisphosphate. D-Fructose 1,6-bisphosphate <=> Glycerone phosphate + D-Glyceraldehyde 3-phosphate (R01068, EC 4.1.2.13). Catalysed by fructose-bisphosphate aldolase, class II: fba (MFUM_2164); fructose-bisphosphate aldolase / 6-deoxy-5-ketofructose 1-phosphate synthase: MFUM_0234.
(6) D-Fructose 1,6-bisphosphate => D-Fructose 6-phosphate. D-Fructose 1,6-bisphosphate + H2O <=> D-Fructose 6-phosphate + Orthophosphate (R00762, EC 3.1.3.11). Catalysed by fructose-1,6-bisphosphatase I / sedoheptulose-1,7-bisphosphatase: fbp (MFUM_1989); fructose-1,6-bisphosphatase II: glpX (MFUM_1635).
(7) D-Fructose 6-phosphate + D-Glyceraldehyde 3-phosphate <=> D-Erythrose 4-phosphate + D-Xylulose 5-phosphate (R01067, EC 2.2.1.1). Catalysed by transketolase: tktB (MFUM_1492).
(8) D-Erythrose 4-phosphate + Glycerone phosphate => Sedoheptulose 1,7-bisphosphate. Sedoheptulose 1,7-bisphosphate <=> Glycerone phosphate + D-Erythrose 4-phosphate (R01829, EC 4.1.2.13). Catalysed by fructose-bisphosphate aldolase, class II: fba.
(9) From the product of step 7: D-Erythrose 4-phosphate + D-Fructose 6-phosphate <=> Sedoheptulose 7-phosphate + D-Glyceraldehyde 3-phosphate. Sedoheptulose 7-phosphate + D-Glyceraldehyde 3-phosphate <=> D-Erythrose 4-phosphate + D-Fructose 6-phosphate (R08575, EC 2.2.1.2). Catalysed by transaldolase: tal (MFUM_1331), mipB (MFUM_1497).
(10) From the product of step 8: Sedoheptulose 1,7-bisphosphate => Sedoheptulose 7-phosphate. Sedoheptulose 1,7-bisphosphate + H2O <=> Sedoheptulose 7-phosphate + Orthophosphate (R01845, EC 3.1.3.11, 3.1.3.37). Catalysed by fructose-1,6-bisphosphatase I / sedoheptulose-1,7-bisphosphatase: fbp.
(11) Sedoheptulose 7-phosphate + D-Glyceraldehyde 3-phosphate <=> D-Ribose 5-phosphate + D-Xylulose 5-phosphate (R01641, EC 2.2.1.1). Catalysed by transketolase: tktB.
(12) D-Ribose 5-phosphate <=> D-Ribulose 5-phosphate (R01056, EC 5.3.1.6). Catalysed by ribose 5-phosphate isomerase B: ywlF (MFUM_2254).
(13) From the product of step 11: D-Xylulose 5-phosphate <=> D-Ribulose 5-phosphate. D-Ribulose 5-phosphate <=> D-Xylulose 5-phosphate (R01529, EC 5.1.3.1). Catalysed by ribulose-phosphate 3-epimerase: MFUM_0601, rpe (MFUM_0799).
(14) D-Ribulose 5-phosphate => D-Ribulose 1,5-bisphosphate. ATP + D-Ribulose 5-phosphate <=> ADP + D-Ribulose 1,5-bisphosphate (R01523, EC 2.7.1.19). Catalysed by phosphoribulokinase: MFUM_1493, prkB (MFUM_1988).

Pentose phosphate pathway (Pentose phosphate cycle) (module M00004, complete in this genome)
(1) beta-D-Glucose 6-phosphate => D-Glucono-1,5-lactone 6-phosphate. beta-D-Glucose 6-phosphate + NADP+ <=> D-Glucono-1,5-lactone 6-phosphate + NADPH + H+ (R02736, EC 1.1.1.363, 1.1.1.49). Catalysed by glucose-6-phosphate 1-dehydrogenase: zwf (MFUM_1786), zwf (MFUM_2185). Alternatively: beta-D-Glucose 6-phosphate + NAD+ <=> D-Glucono-1,5-lactone 6-phosphate + NADH + H+ (R10907, EC 1.1.1.363). Catalysed by glucose-6-phosphate 1-dehydrogenase: zwf.
(2) D-Glucono-1,5-lactone 6-phosphate => 6-Phospho-D-gluconate. D-Glucono-1,5-lactone 6-phosphate + H2O <=> 6-Phospho-D-gluconate (R02035, EC 3.1.1.31). Catalysed by 6-phosphogluconolactonase: pgl (MFUM_1785).
(3) 6-Phospho-D-gluconate => D-Ribulose 5-phosphate. 6-Phospho-D-gluconate + NADP+ <=> D-Ribulose 5-phosphate + CO2 + NADPH + H+ (R01528, EC 1.1.1.44). Catalysed by 6-phosphogluconate dehydrogenase: gndA (MFUM_2253). Alternatively: 6-Phospho-D-gluconate + NAD+ <=> D-Ribulose 5-phosphate + CO2 + NADH + H+ (R10221, EC 1.1.1.343). Catalysed by 6-phosphogluconate dehydrogenase: gndA.
(4) D-Ribulose 5-phosphate <=> D-Xylulose 5-phosphate. Reaction R01529 (MFUM_0601, rpe), as in step 13 of module M00165.
(5) From the product of step 3: D-Ribulose 5-phosphate <=> D-Ribose 5-phosphate. Reaction R01056 (ywlF), as in step 12 of module M00165.
(6) D-Ribose 5-phosphate + D-Xylulose 5-phosphate <=> Sedoheptulose 7-phosphate + D-Glyceraldehyde 3-phosphate. Reaction R01641 (tktB), as in step 11 of module M00165.
(7) Sedoheptulose 7-phosphate + D-Glyceraldehyde 3-phosphate <=> D-Erythrose 4-phosphate + D-Fructose 6-phosphate. Reaction R08575 (tal, mipB), as in step 9 of module M00165.
(8) D-Erythrose 4-phosphate + D-Xylulose 5-phosphate <=> D-Fructose 6-phosphate + D-Glyceraldehyde 3-phosphate. Reaction R01067 (tktB), as in step 7 of module M00165.
(9) D-Fructose 6-phosphate <=> alpha-D-Glucose 6-phosphate. alpha-D-Glucose 6-phosphate <=> D-Fructose 6-phosphate (R13199, EC 5.3.1.9). Catalysed by glucose-6-phosphate isomerase: pgi (MFUM_1211).
(10) alpha-D-Glucose 6-phosphate <=> beta-D-Glucose 6-phosphate (R02739, EC 5.3.1.9). Catalysed by glucose-6-phosphate isomerase: pgi.

Glycolysis (Embden-Meyerhof pathway), glucose => pyruvate (module M00001, complete in this genome)
(1) alpha-D-Glucose => alpha-D-Glucose 6-phosphate. ATP + alpha-D-Glucose <=> ADP + alpha-D-Glucose 6-phosphate (R01786, EC 2.7.1.2). Catalysed by glucokinase: glk (MFUM_0339). Alternatively: Polyphosphate + alpha-D-Glucose <=> Polyphosphate + alpha-D-Glucose 6-phosphate (R02189, EC 2.7.1.63). Catalysed by polyphosphate glucokinase: MFUM_1268.
(2) alpha-D-Glucose 6-phosphate <=> D-Fructose 6-phosphate. Reaction R13199 (pgi), as in step 9 of module M00004.
(3) D-Fructose 6-phosphate => D-Fructose 1,6-bisphosphate. ATP + D-Fructose 6-phosphate <=> ADP + D-Fructose 1,6-bisphosphate (R00756, EC 2.7.1.11). Catalysed by ATP-dependent phosphofructokinase / diphosphate-dependent phosphofructokinase: pfkA (MFUM_0253).
(4) D-Fructose 1,6-bisphosphate <=> Glycerone phosphate + D-Glyceraldehyde 3-phosphate. Reaction R01068 (fba, MFUM_0234), as in step 5 of module M00165.
(5) Glycerone phosphate <=> D-Glyceraldehyde 3-phosphate. Reaction R01015 (tpiA), as in step 4 of module M00165.
(6) D-Glyceraldehyde 3-phosphate <=> 3-Phospho-D-glyceroyl phosphate. Reaction R01061 (gapA), as in step 3 of module M00165.
(7) 3-Phospho-D-glyceroyl phosphate <=> 3-Phospho-D-glycerate. Reaction R01512 (pgk), as in step 2 of module M00165.
(8) 3-Phospho-D-glycerate <=> 2-Phospho-D-glycerate. 2-Phospho-D-glycerate <=> 3-Phospho-D-glycerate (R01518, EC 5.4.2.11). Catalysed by 2,3-bisphosphoglycerate-dependent phosphoglycerate mutase: gpmA (MFUM_0792).
(9) 2-Phospho-D-glycerate <=> Phosphoenolpyruvate. 2-Phospho-D-glycerate <=> Phosphoenolpyruvate + H2O (R00658, EC 4.2.1.11). Catalysed by enolase 1/2/3: eno (MFUM_2140).
(10) Phosphoenolpyruvate => Pyruvate. ATP + Pyruvate <=> ADP + Phosphoenolpyruvate (R00200, EC 2.7.1.40). Catalysed by pyruvate kinase: MFUM_0089, MFUM_2422.

Citrate cycle (TCA cycle, Krebs cycle) (module M00009, complete in this genome)
(1) Acetyl-CoA + Oxaloacetate <=> Citrate. Citrate + CoA <=> Acetyl-CoA + H2O + Oxaloacetate (R00351, EC 2.3.3.5). Catalysed by 2-methylcitrate synthase: prpC (MFUM_2120).
(2) Citrate => Isocitrate. Citrate <=> cis-Aconitate + H2O (R01325, EC 4.2.1.3). Catalysed by aconitate hydratase: acnA (MFUM_1227). Then: Isocitrate <=> cis-Aconitate + H2O (R01900, EC 4.2.1.3). Catalysed by aconitate hydratase: acnA. Alternatively: Citrate <=> Isocitrate (R01324, EC 4.2.1.3). Catalysed by aconitate hydratase: acnA.
(3) Isocitrate => 2-Oxoglutarate. Isocitrate + NADP+ <=> Oxalosuccinate + NADPH + H+ (R01899, EC 1.1.1.42). Catalysed by isocitrate dehydrogenase: icd (MFUM_1135). Then: Oxalosuccinate <=> 2-Oxoglutarate + CO2 (R00268, EC 1.1.1.42). Catalysed by isocitrate dehydrogenase: icd. Alternatively: Isocitrate + NADP+ <=> 2-Oxoglutarate + CO2 + NADPH + H+ (R00267, EC 1.1.1.42). Catalysed by isocitrate dehydrogenase: icd.
(4) 2-Oxoglutarate + Enzyme N6-(lipoyl)lysine => [Dihydrolipoyllysine-residue succinyltransferase] S-succinyldihydrolipoyllysine. 2-Oxoglutarate + Thiamin diphosphate <=> 3-Carboxy-1-hydroxypropyl-ThPP + CO2 (R00621, EC 1.2.4.2). Catalysed by 2-oxoglutarate dehydrogenase E1 component: sucA (MFUM_0076). Then: 3-Carboxy-1-hydroxypropyl-ThPP + Enzyme N6-(lipoyl)lysine <=> [Dihydrolipoyllysine-residue succinyltransferase] S-succinyldihydrolipoyllysine + Thiamin diphosphate (R03316, EC 1.2.4.2). Catalysed by 2-oxoglutarate dehydrogenase E1 component: sucA. Alternatively: 2-Oxoglutarate + Enzyme N6-(lipoyl)lysine <=> [Dihydrolipoyllysine-residue succinyltransferase] S-succinyldihydrolipoyllysine + CO2 (R01700, EC 1.2.4.2). Catalysed by 2-oxoglutarate dehydrogenase E1 component: sucA.
(5) [Dihydrolipoyllysine-residue succinyltransferase] S-succinyldihydrolipoyllysine => Succinyl-CoA + Enzyme N6-(dihydrolipoyl)lysine. Succinyl-CoA + Enzyme N6-(dihydrolipoyl)lysine <=> CoA + [Dihydrolipoyllysine-residue succinyltransferase] S-succinyldihydrolipoyllysine (R02570, EC 2.3.1.61). Catalysed by 2-oxoglutarate dehydrogenase E2 component (dihydrolipoamide succinyltransferase): sucB (MFUM_0077).
(6) Enzyme N6-(dihydrolipoyl)lysine => Enzyme N6-(lipoyl)lysine. Enzyme N6-(dihydrolipoyl)lysine + NAD+ <=> Enzyme N6-(lipoyl)lysine + NADH + H+ (R07618, EC 1.8.1.4). Catalysed by dihydrolipoyl dehydrogenase: lpd (MFUM_0078), lpd (MFUM_1192), lpd (MFUM_1417).
(7) Succinyl-CoA <=> Succinate. ATP + Succinate + CoA <=> ADP + Orthophosphate + Succinyl-CoA (R00405, EC 6.2.1.5). Catalysed by succinyl-CoA synthetase alpha subunit: sucD (MFUM_1246); succinyl-CoA synthetase beta subunit: sucC (MFUM_1245).
(8) Succinate <=> Fumarate. Quinone + Succinate <=> Hydroquinone + Fumarate (R02164, EC 1.3.5.1). Catalysed by succinate dehydrogenase flavoprotein subunit: MFUM_2064; succinate dehydrogenase iron-sulfur subunit: MFUM_2063; succinate dehydrogenase cytochrome b subunit: MFUM_2065.
(9) Fumarate <=> (S)-Malate. (S)-Malate <=> Fumarate + H2O (R01082, EC 4.2.1.2). Catalysed by fumarate hydratase, class II: fumC (MFUM_1016).
(10) (S)-Malate <=> Oxaloacetate. (S)-Malate + NAD+ <=> Oxaloacetate + NADH + H+ (R00342, EC 1.1.1.37). Catalysed by malate dehydrogenase: mdh (MFUM_1646).

Methylcitrate cycle (module M00982, complete in this genome)
(1) Oxaloacetate + Propanoyl-CoA <=> 2-Methylcitrate. 2-Methylcitrate + CoA <=> Propanoyl-CoA + Oxaloacetate + H2O (R00931, EC 2.3.3.5). Catalysed by 2-methylcitrate synthase: prpC.
(2) 2-Methylcitrate => 2-Methyl-trans-aconitate. Reaction R11263. No gene is listed for this step.
(3) 2-Methyl-trans-aconitate => (Z)-But-2-ene-1,2,3-tricarboxylate. Reaction R11264. No gene is listed for this step.
Alternative to steps 2-3: 2-Methylcitrate => (Z)-But-2-ene-1,2,3-tricarboxylate. 2-Methylcitrate <=> (Z)-But-2-ene-1,2,3-tricarboxylate + H2O (R04424, EC 4.2.1.79). Catalysed by 2-methylcitrate dehydratase: mmgE (MFUM_0800).
(4) (Z)-But-2-ene-1,2,3-tricarboxylate <=> (2S,3R)-3-Hydroxybutane-1,2,3-tricarboxylate. (2S,3R)-3-Hydroxybutane-1,2,3-tricarboxylate <=> (Z)-But-2-ene-1,2,3-tricarboxylate + H2O (R04425, EC 4.2.1.99). Catalysed by aconitate hydratase A / 2-methylisocitrate dehydratase: acnA.
(5) (2S,3R)-3-Hydroxybutane-1,2,3-tricarboxylate <=> Succinate. (2S,3R)-3-Hydroxybutane-1,2,3-tricarboxylate <=> Pyruvate + Succinate (R00409, EC 4.1.3.30). Catalysed by isocitrate/methylisocitrate lyase: aceA (MFUM_1085).
(6) Succinate <=> Fumarate. Reaction R02164 (MFUM_2064, MFUM_2063, MFUM_2065), as in step 8 of module M00009.
(7) Fumarate <=> (S)-Malate. Reaction R01082 (fumC), as in step 9 of module M00009.
(8) (S)-Malate <=> Oxaloacetate. Reaction R00342 (mdh), as in step 10 of module M00009.

Glyoxylate cycle (module M00012, complete in this genome)
(1) Acetyl-CoA + Oxaloacetate <=> Citrate. Reaction R00351 (prpC), as in step 1 of module M00009.
(2) Citrate => cis-Aconitate. Reaction R01325 (acnA), as in step 2 of module M00009.
(3) cis-Aconitate => Isocitrate. Reaction R01900 (acnA), as in step 2 of module M00009.
(4) Isocitrate => Glyoxylate. Isocitrate <=> Succinate + Glyoxylate (R00479, EC 4.1.3.1). Catalysed by isocitrate/methylisocitrate lyase: aceA.
(5) Acetyl-CoA + Glyoxylate <=> (S)-Malate. (S)-Malate + CoA <=> Acetyl-CoA + H2O + Glyoxylate (R00472, EC 2.3.3.9). Catalysed by malate synthase: MFUM_1086.
(6) (S)-Malate <=> Oxaloacetate. Reaction R00342 (mdh), as in step 10 of module M00009.

Glycine cleavage system (module M00621, complete in this genome)
(1) Glycine + Lipoylprotein <=> [Protein]-S8-aminomethyldihydrolipoyllysine + CO2 (R03425, EC 1.4.4.2). Catalysed by glycine cleavage system P protein (glycine dehydrogenase): gcvP (MFUM_0196).
(2) [Protein]-S8-aminomethyldihydrolipoyllysine + Tetrahydrofolate <=> Dihydrolipoylprotein + 5,10-Methylenetetrahydrofolate + Ammonia (R04125, EC 2.1.2.10). Catalysed by glycine cleavage system T protein (aminomethyltransferase): gcvT (MFUM_0198).
(3) Dihydrolipoylprotein => Lipoylprotein. Dihydrolipoylprotein + NAD+ <=> Lipoylprotein + NADH + H+ (R03815, EC 1.8.1.4). Catalysed by dihydrolipoyl dehydrogenase: lpd.
(4) From the substrate of step 2: Glycine + Tetrahydrofolate => Ammonia + 5,10-Methylenetetrahydrofolate. Glycine + Tetrahydrofolate + NAD+ <=> 5,10-Methylenetetrahydrofolate + Ammonia + CO2 + NADH + H+ (R01221, EC 1.4.1.27). Catalysed by glycine cleavage system P protein (glycine dehydrogenase): gcvP; dihydrolipoyl dehydrogenase: lpd; glycine cleavage system T protein (aminomethyltransferase): gcvT; glycine cleavage system H protein: gcvH (MFUM_0197).

Pyruvate oxidation, pyruvate => acetyl-CoA (module M00307, complete in this genome)
(1) Pyruvate + Thiamin diphosphate => 2-(alpha-Hydroxyethyl)thiamine diphosphate. Pyruvate + Thiamin diphosphate <=> 2-(alpha-Hydroxyethyl)thiamine diphosphate + CO2 (R00014, EC 1.2.4.1). Catalysed by pyruvate dehydrogenase E1 component subunit alpha: pdhA (MFUM_1197); pyruvate dehydrogenase E1 component subunit beta: MFUM_1196.
(2) 2-(alpha-Hydroxyethyl)thiamine diphosphate + Enzyme N6-(lipoyl)lysine <=> [Dihydrolipoyllysine-residue acetyltransferase] S-acetyldihydrolipoyllysine + Thiamin diphosphate (R03270, EC 1.2.4.1). Catalysed by pyruvate dehydrogenase E1 component subunit alpha: pdhA; pyruvate dehydrogenase E1 component subunit beta: MFUM_1196.
(3) [Dihydrolipoyllysine-residue acetyltransferase] S-acetyldihydrolipoyllysine => Acetyl-CoA + Enzyme N6-(dihydrolipoyl)lysine. Acetyl-CoA + Enzyme N6-(dihydrolipoyl)lysine <=> CoA + [Dihydrolipoyllysine-residue acetyltransferase] S-acetyldihydrolipoyllysine (R02569, EC 2.3.1.12). Catalysed by pyruvate dehydrogenase E2 component (dihydrolipoyllysine-residue acetyltransferase): pdhC (MFUM_1193).
Alternative to steps 1-3: Pyruvate => Acetyl-CoA. Pyruvate + CoA + NAD+ <=> Acetyl-CoA + CO2 + NADH + H+ (R00209, EC 1.2.1.104). Catalysed by pyruvate dehydrogenase E1 component subunit alpha: pdhA; pyruvate dehydrogenase E1 component subunit beta: MFUM_1196; dihydrolipoyl dehydrogenase: lpd; pyruvate dehydrogenase E2 component (dihydrolipoyllysine-residue acetyltransferase): pdhC. Alternatively: 2 Reduced ferredoxin + Acetyl-CoA + CO2 + 2 H+ <=> 2 Oxidized ferredoxin + Pyruvate + CoA (R01196, EC 1.2.7.1). Catalysed by pyruvate-ferredoxin/flavodoxin oxidoreductase: ydbK (MFUM_2416). Alternatively: Pyruvate + CoA + Oxidized flavodoxin <=> Acetyl-CoA + CO2 + Reduced flavodoxin (R10866, EC 1.2.8.1). Catalysed by pyruvate-ferredoxin/flavodoxin oxidoreductase: ydbK.
(4) Enzyme N6-(dihydrolipoyl)lysine => Enzyme N6-(lipoyl)lysine. Reaction R07618 (lpd), as in step 6 of module M00009.

Cysteine biosynthesis, serine => cysteine (module M00021, complete in this genome)
(1) L-Serine => O-Acetyl-L-serine. L-Serine + Acetyl-CoA <=> O-Acetyl-L-serine + CoA (R00586, EC 2.3.1.30). Catalysed by serine O-acetyltransferase: srpH (MFUM_2508).
(2) O-Acetyl-L-serine + Hydrogen sulfide => L-Cysteine. O-Acetyl-L-serine + Hydrogen sulfide <=> L-Cysteine + Acetate (R00897, EC 2.5.1.47). Catalysed by cysteine synthase: cysK (MFUM_2220).

Reductive citrate cycle (Arnon-Buchanan cycle) (module M00173, partly present)
(1) Acetyl-CoA <=> Pyruvate. Reaction R01196 (ydbK), as in the alternative to steps 1-3 of module M00307. Alternatively: Reaction R10866 (ydbK), as in the alternative to steps 1-3 of module M00307.
(2) Pyruvate => Phosphoenolpyruvate. ATP + Pyruvate + H2O <=> AMP + Phosphoenolpyruvate + Orthophosphate (R00199, EC 2.7.9.2). Catalysed by pyruvate, water dikinase: ppsA (MFUM_0017), ppsA (MFUM_1602).
(3) Phosphoenolpyruvate => Oxaloacetate. Orthophosphate + Oxaloacetate <=> H2O + Phosphoenolpyruvate + CO2 (R00345, EC 4.1.1.31). Catalysed by phosphoenolpyruvate carboxylase: ppc (MFUM_2035).
(4) Oxaloacetate <=> (S)-Malate. Reaction R00342 (mdh), as in step 10 of module M00009.
(5) (S)-Malate <=> Fumarate. Reaction R01082 (fumC), as in step 9 of module M00009.
(6) Fumarate <=> Succinate. Reaction R02164 (MFUM_2064, MFUM_2063, MFUM_2065), as in step 8 of module M00009.
(7) Succinate <=> Succinyl-CoA. Reaction R00405 (sucD, sucC), as in step 7 of module M00009.
(8) Succinyl-CoA <=> 2-Oxoglutarate. Reaction R01197. No gene is listed for this step.
(9) 2-Oxoglutarate <=> Isocitrate. Reaction R00267 (icd), as in step 3 of module M00009.
(10) Isocitrate => cis-Aconitate. Reaction R01900 (acnA), as in step 2 of module M00009.
(11) cis-Aconitate => Citrate. Reaction R01325 (acnA), as in step 2 of module M00009.
(12) Citrate => (3S)-Citryl-CoA. Reaction R01322. No gene is listed for this step.
(13) (3S)-Citryl-CoA => Oxaloacetate + Acetyl-CoA. Reaction R00354. No gene is listed for this step.

Photorespiration (module M00532, partly present)
(1) D-Ribulose 1,5-bisphosphate => 2-Phosphoglycolate + 3-Phospho-D-glycerate. D-Ribulose 1,5-bisphosphate + Oxygen <=> 3-Phospho-D-glycerate + 2-Phosphoglycolate (R03140, EC 4.1.1.39). Catalysed by ribulose-bisphosphate carboxylase large chain: cbbL; ribulose-bisphosphate carboxylase small chain: cbxSC.
(2) 2-Phosphoglycolate => Glycolate. Reaction R01334. No gene is listed for this step.
(3) Glycolate + Oxygen => Glyoxylate + Hydrogen peroxide. Reaction R00475. No gene is listed for this step.
(4) Hydrogen peroxide => Oxygen. Reaction R00009. No gene is listed for this step.
(5) From the product of step 3: Glyoxylate + L-Glutamate => 2-Oxoglutarate + Glycine. Glycine + 2-Oxoglutarate <=> Glyoxylate + L-Glutamate (R00372, EC 2.6.1.44). Catalysed by alanine-glyoxylate transaminase / serine-glyoxylate transaminase / serine-pyruvate transaminase: pucG (MFUM_1578).
Alternative to step 5: Glyoxylate => Glycine. L-Alanine + Glyoxylate <=> Pyruvate + Glycine (R00369, EC 2.6.1.44). Catalysed by alanine-glyoxylate transaminase / serine-glyoxylate transaminase / serine-pyruvate transaminase: pucG.
(6) Glycine => L-Serine. 5,10-Methylenetetrahydrofolate + Glycine + H2O <=> Tetrahydrofolate + L-Serine (R00945, EC 2.1.2.1). Catalysed by glycine hydroxymethyltransferase: glyA (MFUM_0824).
(7) L-Serine + Glyoxylate <=> Hydroxypyruvate + Glycine (R00588, EC 2.6.1.45). Catalysed by alanine-glyoxylate transaminase / serine-glyoxylate transaminase / serine-pyruvate transaminase: pucG.
(8) Hydroxypyruvate => D-Glycerate. Reaction R01388 or R01392. No gene is listed for this step.
(9) D-Glycerate => 3-Phospho-D-glycerate. Reaction R01514. No gene is listed for this step.
(10) From the product of step 7: Glycine => Ammonia. Reaction R01221 (gcvP, lpd, gcvT, gcvH), as in step 4 of module M00621.

Further reactions
Acetyl-CoA => Malonyl-CoA. ATP + Acetyl-CoA + HCO3- <=> ADP + Orthophosphate + Malonyl-CoA (R00742, EC 6.4.1.2). Catalysed by acetyl-CoA carboxylase, biotin carboxylase subunit: accC (MFUM_2090); acetyl-CoA carboxylase carboxyl transferase subunit alpha: accA (MFUM_0844); acetyl-CoA carboxylase carboxyl transferase subunit beta: accD (MFUM_0825); acetyl-CoA carboxylase biotin carboxyl carrier protein: MFUM_0855.
Acetate <=> Acetyl phosphate. ATP + Acetate <=> ADP + Acetyl phosphate (R00315, EC 2.7.2.1). Catalysed by acetate kinase: ackA (MFUM_2152).
Acetate => Acetyl-CoA. ATP + Acetate + CoA <=> AMP + Diphosphate + Acetyl-CoA (R00235, EC 6.2.1.1). Catalysed by acetyl-CoA synthetase: acsA (MFUM_2288).
Formate + Tetrahydrofolate => 10-Formyltetrahydrofolate. Tetrahydrofolate + Formate + ATP <=> ADP + Orthophosphate + 10-Formyltetrahydrofolate (R00943, EC 6.3.4.3). Catalysed by formate--tetrahydrofolate ligase: fhs (MFUM_2082).
10-Formyltetrahydrofolate => 5,10-Methenyltetrahydrofolate. 5,10-Methenyltetrahydrofolate + H2O <=> 10-Formyltetrahydrofolate + H+ (R01655, EC 3.5.4.9). Catalysed by methylenetetrahydrofolate dehydrogenase (NADP+) / methenyltetrahydrofolate cyclohydrolase: folD (MFUM_1033).
5,10-Methenyltetrahydrofolate => 5,10-Methylenetetrahydrofolate. 5,10-Methylenetetrahydrofolate + NADP+ <=> 5,10-Methenyltetrahydrofolate + NADPH (R01220, EC 1.5.1.5). Catalysed by methylenetetrahydrofolate dehydrogenase (NADP+) / methenyltetrahydrofolate cyclohydrolase: folD.
Oxaloacetate => Phosphoenolpyruvate. ATP + Oxaloacetate <=> ADP + Phosphoenolpyruvate + CO2 (R00341, EC 4.1.1.49). Catalysed by phosphoenolpyruvate carboxykinase (ATP): pckA (MFUM_1082).
3-Phospho-D-glycerate => 3-Phosphonooxypyruvate. 3-Phospho-D-glycerate + NAD+ <=> 3-Phosphonooxypyruvate + NADH + H+ (R01513, EC 1.1.1.95). Catalysed by D-3-phosphoglycerate dehydrogenase / 2-oxoglutarate reductase: serA (MFUM_1487).
Methane => Methanol. Methane + Hydroquinone + Oxygen <=> Methanol + Quinone + H2O (R09518, EC 1.14.18.3). Catalysed by methane monooxygenase subunit A: pmoA3 (MFUM_1605), pmoA1 (MFUM_1792), pmoA2 (MFUM_1795); methane/ammonia monooxygenase subunit B: pmoB3 (MFUM_1604), pmoB1 (MFUM_1791), pmoB2 (MFUM_1794); methane/ammonia monooxygenase subunit C: pmoC3 (MFUM_1606), pmoC (MFUM_1788), pmoC (MFUM_1793), pmoC2 (MFUM_1796).
D-Ribose 5-phosphate <=> 5-Phospho-alpha-D-ribose 1-diphosphate. ATP + D-Ribose 5-phosphate <=> AMP + 5-Phospho-alpha-D-ribose 1-diphosphate (R01049, EC 2.7.6.1). Catalysed by ribose-phosphate pyrophosphokinase: prs (MFUM_0936).
2-Oxoglutarate <=> L-Glutamate. L-Glutamate + NADP+ + H2O <=> 2-Oxoglutarate + Ammonia + NADPH + H+ (R00248, EC 1.4.1.3). Catalysed by glutamate dehydrogenase (NAD(P)+): gdhA (MFUM_0663).
2-Oxoglutarate => Succinyl-CoA. 2-Oxoglutarate + CoA + NAD+ <=> Succinyl-CoA + CO2 + NADH + H+ (R08549, EC 1.2.1.105). Catalysed by 2-oxoglutarate dehydrogenase E1 component: sucA; dihydrolipoyl dehydrogenase: lpd; 2-oxoglutarate dehydrogenase E2 component (dihydrolipoamide succinyltransferase): sucB.
alpha-D-Glucose 6-phosphate <=> beta-D-Fructose 6-phosphate (R02740, EC 5.3.1.9). Catalysed by glucose-6-phosphate isomerase: pgi.
Formate => CO2. Formate + NAD+ <=> H+ + CO2 + NADH (R00519, EC 1.17.1.9). Catalysed by formate dehydrogenase: MFUM_1567; formate dehydrogenase major subunit: MFUM_1457; formate dehydrogenase iron-sulfur subunit: MFUM_1458; formate dehydrogenase subunit delta: fdsD (MFUM_1456); formate dehydrogenase subunit gamma: MFUM_1459.

Modules complete in this genome
Cysteine biosynthesis, serine => cysteine (M00021)
Citrate cycle, first carbon oxidation, oxaloacetate => 2-oxoglutarate (M00010)
Citrate cycle, second carbon oxidation, 2-oxoglutarate => oxaloacetate (M00011)
Glyoxylate cycle (M00012)
Glycolysis, core module involving three-carbon compounds (M00002)
Pentose phosphate pathway (Pentose phosphate cycle) (M00004)
PRPP biosynthesis, ribose-5P => PRPP (M00005)
Pentose phosphate pathway, oxidative phase, glucose-6P => ribulose-5P (M00006)
Glycolysis (Embden-Meyerhof pathway), glucose => pyruvate (M00001)
Pentose phosphate pathway, non-oxidative phase, fructose-6P => ribose-5P (M00007)
Citrate cycle (TCA cycle, Krebs cycle) (M00009)
Glycine cleavage system (M00621)
Methane oxidation, methanotroph, methane => formaldehyde (M00174)
CAM (Crassulacean acid metabolism), dark (M00168)
Pyruvate oxidation, pyruvate => acetyl-CoA (M00307)
Reductive pentose phosphate cycle (Calvin cycle) (M00165)
Methylcitrate cycle (M00982)
